AUG25_reduced_model_CF_WT_P4_Bio142 (LewisLabUCSD/iCHO3K): TRANSPORT, LYSOSOMAL
Organism: an organism or community that the file does not name
51 reactions and 14 genes.

- 10-formyltetrahydrofolate-[glu](7) [cytosol] => 10-formyltetrahydrofolate-[glu](7) [lysosome]. 7-glutamyl-10FTHF transport, lysosomal, no gene assigned.
- 10-formyltetrahydrofolate [cytosol] <=> 10-formyltetrahydrofolate [lysosome]. 10-Formyltetrahydrofolate lysosomal transport via diffusion, no gene assigned.
- heptaglutamyl folate (dhf) [cytosol] => heptaglutamyl folate (dhf) [lysosome]. 7-glutamyl-DHF transport, lysosomal, no gene assigned.
- heptaglutamyl folate (thf) [cytosol] => heptaglutamyl folate (thf) [lysosome]. 7-glutamyl-THF transport, lysosomal, no gene assigned.
- n-acetyl-d-galactosamine [lysosome] => n-acetyl-d-galactosamine [cytosol]. N-acetyl-galactosamine lysosomal efflux, no gene assigned.
- n-acetyl-d-glucosamine [lysosome] <=> n-acetyl-d-glucosamine [cytosol]. N-acetyl-glucosamine lysosomal efflux, no gene assigned.
- proton [cytosol] + n-acetylneuraminate [cytosol] <=> proton [lysosome] + n-acetylneuraminate [lysosome]. N-acetylneuraminate transport into lysososme, encoded by Slc17a5.
- adenosine [lysosome] <=> adenosine [cytosol]. adenosine facilated transport from lysosome, encoded by Slc29a3.
- hyaluronan [cytosol] <=> hyaluronan [lysosome]. BiGGRxn76, encoded by Hyal2 or Hyal1 or Hyal3 or Hyal4 or Cemip2 or LOC100759710 or LOC100759996 or LOC100760289 or Cemip or LOC100764094 or LOC100767253 or LOC103158809.
- coenzyme a [cytosol] <=> coenzyme a [lysosome]. CoA transport in lysosome via diffusion, no gene assigned.
- chondroitin sulfate a (galnac4s-glca) proteoglycan [extracellular space] => chondroitin sulfate a (galnac4s-glca) proteoglycan [lysosome]. chondroitin sulfate A transport, extracellular to lysosome, no gene assigned.
- chondroitin sulfate b / dermatan sulfate (idoa2s-galnac4s) proteoglycan [extracellular space] => chondroitin sulfate b / dermatan sulfate (idoa2s-galnac4s) proteoglycan [lysosome]. chondroitin sulfate B transport, extracellular to lysosome, no gene assigned.
- chondroitin sulfate c (galnac6s-glca) proteoglycan [extracellular space] => chondroitin sulfate c (galnac6s-glca) proteoglycan [lysosome]. chondroitin sulfate C transport, extracellular to lysosome, no gene assigned.
- chondroitin sulfate d (glcnac6s-glca2s) proteoglycan [extracellular space] => chondroitin sulfate d (glcnac6s-glca2s) proteoglycan [lysosome]. chondroitin sulfate D transport, extracellular to lysosome, no gene assigned.
- chondroitin sulfate e (galnac4,6dis-glca) proteoglycan [extracellular space] => chondroitin sulfate e (galnac4,6dis-glca) proteoglycan [lysosome]. chondroitin sulfate E transport, extracellular to lysosome, no gene assigned.
- 7,8-dihydrofolate [cytosol] <=> 7,8-dihydrofolate [lysosome]. dihydrofolate reversible lysosomal transport, no gene assigned.
- l-fucose [lysosome] => l-fucose [cytosol]. L-fucose efflux from lysosome, no gene assigned.
- galactosyl glucosyl ceramide [cytosol] <=> galactosyl glucosyl ceramide [lysosome]. galgluside hs intracellular transport, no gene assigned.
- d-galactose [lysosome] => d-galactose [cytosol]. galactose efflux from lysosome, no gene assigned.
- globoside [cytosol] <=> globoside [lysosome]. globoside intracellular transport, no gene assigned.
- proton [cytosol] + d-glucuronate [cytosol] <=> proton [lysosome] + d-glucuronate [lysosome]. glucuronate transport, lysososme, encoded by Slc17a5.
- l-glutamate(1-) [lysosome] => l-glutamate(1-) [cytosol]. Glutamate transport, lysosomal, no gene assigned.
- ganglioside gm1 [extracellular space] => ganglioside gm1 [lysosome]. Ganglioside Gm1 Endocytosis, no gene assigned.
- guanosine [lysosome] <=> guanosine [cytosol]. guanosine facilated transport from lysosome, encoded by Slc29a3.
- h2o [cytosol] <=> h2o [lysosome]. H2O transport, lysosomal, no gene assigned.
- heparan sulfate proteoglycan [extracellular space] => heparan sulfate proteoglycan [lysosome]. heparan sulfate transport, extracellular to lysosome, no gene assigned.
- proton [cytosol] + l-iduronate [cytosol] <=> proton [lysosome] + l-iduronate [lysosome]. iduronate transport into lysososme, encoded by Slc17a5.
- keratan sulfate ii (core 2-linked) [extracellular space] => keratan sulfate ii (core 2-linked) [lysosome]. keratan sulfate II (core 2) transport, extracellular to lysosome, no gene assigned.
- keratan sulfate ii (core 4-linked) [extracellular space] => keratan sulfate ii (core 4-linked) [lysosome]. keratan sulfate II (core 4) transport, extracellular to lysosome, no gene assigned.
- keratan sulfate i [extracellular space] => keratan sulfate i [lysosome]. keratan sulfate I transport, extracellular to lysosome, no gene assigned.
- d-mannose [lysosome] => d-mannose [cytosol]. mannose efflux from lysosome, no gene assigned.
- sulfate [lysosome] <=> sulfate [cytosol]. Sulfate transport (lysosome), no gene assigned.
- amp c10h12n5o7p [lysosome] <=> amp c10h12n5o7p [cytosol]. SameRxns112, no gene assigned.
- deoxyguanosine [lysosome] <=> deoxyguanosine [cytosol]. SameRxns113, no gene assigned.
- DGMP [lysosome] <=> dgmp c10h12n5o7p [cytosol]. SameRxns114, no gene assigned.
- gmp c10h12n5o8p [lysosome] <=> gmp c10h12n5o8p [cytosol]. SameRxns115, no gene assigned.
- 2-deoxyadenosine [lysosome] <=> deoxyadenosine [cytosol]. SameRxns116, no gene assigned.
- ump c9h11n2o9p [lysosome] <=> ump c9h11n2o9p [cytosol]. SameRxns119, no gene assigned.
- 2'-deoxycytidine [lysosome] <=> deoxycytidine [cytosol]. SameRxns120, no gene assigned.
- dtmp c10h13n2o8p [lysosome] <=> dtmp c10h13n2o8p [cytosol]. SameRxns121, no gene assigned.
- 5,6,7,8-tetrahydrofolate [cytosol] <=> 5,6,7,8-tetrahydrofolate [lysosome]. 5,6,7,8-Tetrahydrofolate transport, diffusion, lysosomal, no gene assigned.
- thymidine c10h14n2o5 [lysosome] <=> thymidine c10h14n2o5 [cytosol]. thymidine facilated transport from lysosome, encoded by Slc29a3.
- uridine [lysosome] <=> uridine [cytosol]. Uridine facilated transport from lysosome, encoded by Slc29a3.
- chsterol c [lysosome] <=> chsterol c [cytosol]. cholesterol vesicular transport, no gene assigned.
- phosphate [lysosome] => phosphate [cytosol]. Facilitated diffusion, no gene assigned.
- aldehydo-d-xylose [lysosome] => aldehydo-d-xylose [cytosol]. Xylose efflux from lysosome, no gene assigned.
- dcmp c9h12n3o7p [cytosol] <=> DCMP [lysosome]. dCMP transport to lysosol, no gene assigned.
- dephospho coenzyme a [lysosome] <=> dephospho-coa [cytosol]. Transport of Dephospho Coenzyme A via Diffusion, Lysosomal, no gene assigned.
- damp c10h12n5o6p [cytosol] <=> damp(2-) [lysosome]. HMR_8491, no gene assigned.
- gd1b [cytosol] <=> gd1b [lysosome]. Transport of Gd1B, no gene assigned.
- adenosine 3',5'-bismonophosphate [lysosome] => adenosine 3',5'-bismonophosphate [cytosol]. Adenosine 3', 5'-Bisphosphate Lysosome Transport, no gene assigned.

Genes: Slc17a5, Slc29a3, Hyal2, Hyal1, Hyal3, Hyal4, Cemip2, LOC100759710, LOC100759996, LOC100760289, Cemip, LOC100764094, LOC100767253, LOC103158809